Pentose and glucuronate interconversions - Listeria monocytogenes 08-5923 (serotype 1/2a)
KEGG pathway lmy00040
Organism: Listeria monocytogenes 08-5923 (serotype 1/2a) (Prokaryotes > Bacteria > Bacilli > Listeria)
Derived from the reference map by orthology, which does not show that the pathway is active here.
Class: Metabolism > Carbohydrate metabolism

Reactions
Xylitol <=> D-Xylulose. Xylitol + NAD+ <=> D-Xylulose + NADH + H+ (R01896, EC 1.1.1.14). Catalysed by L-iditol 2-dehydrogenase: LM5923_0528, LM5923_0196, LM5923_0197.
D-Glucose 1-phosphate => UDP-glucose. UTP + D-Glucose 1-phosphate <=> Diphosphate + UDP-glucose (R00289, EC 2.7.7.9). Catalysed by UTP--glucose-1-phosphate uridylyltransferase: LM5923_1115.
L-Xylulose <=> L-Xylulose 1-phosphate. ATP + L-Xylulose <=> ADP + L-Xylulose 1-phosphate (R01902, EC 2.7.1.5). Catalysed by rhamnulokinase: LM5923_0009.
L-Xylulose 1-phosphate <=> Glycerone phosphate + Glycolaldehyde (R01785, EC 4.1.2.19). Catalysed by rhamnulose-1-phosphate aldolase: LM5923_0011.
D-Ribulose 5-phosphate <=> D-Xylulose 5-phosphate (R01529, EC 5.1.3.1). Catalysed by ribulose-phosphate 3-epimerase: LM5923_0199, LM5923_0201, LM5923_1971, LM5923_0770, LM5923_0521, LM5923_0527.
D-Ribitol 5-phosphate <=> D-Ribulose 5-phosphate. D-Ribitol 5-phosphate + NADP+ <=> D-Ribulose 5-phosphate + NADPH + H+ (R01525, EC 1.1.1.405). Catalysed by ribitol-5-phosphate 2-dehydrogenase (NADP+): LM5923_1124.
D-Ribulose 1-phosphate <=> Glycerone phosphate + Glycolaldehyde (R12696, EC 4.1.2.17). Catalysed by L-fuculose-phosphate aldolase: LM5923_2247.
D-Ribitol 5-phosphate <=> CDP-ribitol. CTP + D-Ribitol 5-phosphate <=> Diphosphate + CDP-ribitol (R02921, EC 2.7.7.40). Catalysed by D-ribitol-5-phosphate cytidylyltransferase: ispD (LM5923_1123).
